A KEGG organism pathway
Organism: Psychromonas sp. CNPT3 (Prokaryotes > Bacteria > other Gammaproteobacteria > Psychromonas) (part 2 of 7)
The steps and any description are KEGG's general ones. This genome's genes are matched to them by orthology.

Reaction sequence 8
4) (1R,6R)-6-Hydroxy-2-succinylcyclohexa-2,4-diene-1-carboxylate <=> 2-Succinylbenzoate. 2-Succinylbenzoate + H2O <=> (1R,6R)-6-Hydroxy-2-succinylcyclohexa-2,4-diene-1-carboxylate (R04031, EC 4.2.1.113). Catalysed by o-succinylbenzoate synthase: PCNPT3_12535.
5) 2-Succinylbenzoate <=> 2-Succinylbenzoyl-CoA. ATP + 2-Succinylbenzoate + CoA <=> AMP + Diphosphate + 2-Succinylbenzoyl-CoA (R04030, EC 6.2.1.26). Catalysed by o-succinylbenzoate---CoA ligase: PCNPT3_12540.
6) 2-Succinylbenzoyl-CoA <=> 1,4-Dihydroxy-2-naphthoyl-CoA. 2-Succinylbenzoyl-CoA <=> 1,4-Dihydroxy-2-naphthoyl-CoA + H2O (R07263, EC 4.1.3.36). Catalysed by naphthoate synthase: PCNPT3_11355.
7) 1,4-Dihydroxy-2-naphthoyl-CoA <=> 1,4-Dihydroxy-2-naphthoate. 1,4-Dihydroxy-2-naphthoyl-CoA + H2O <=> 1,4-Dihydroxy-2-naphthoate + CoA (R07262, EC 3.1.2.28). Catalysed by 1,4-dihydroxy-2-naphthoyl-CoA hydrolase: PCNPT3_08725.
8) 1,4-Dihydroxy-2-naphthoate + all-trans-Polyprenyl diphosphate <=> Demethylmenaquinol. all-trans-Polyprenyl diphosphate + 1,4-Dihydroxy-2-naphthoate <=> Demethylmenaquinol + Diphosphate + CO2 (R10757, EC 2.5.1.74). Catalysed by 1,4-dihydroxy-2-naphthoate polyprenyltransferase: PCNPT3_11335.
9) Demethylmenaquinol <=> Menaquinol. Demethylmenaquinol + S-Adenosyl-L-methionine <=> Menaquinol + S-Adenosyl-L-homocysteine (R09736, EC 2.1.1.163). Catalysed by demethylmenaquinone methyltransferase / 2-methoxy-6-polyprenyl-1,4-benzoquinol methylase: PCNPT3_02590.

Reaction sequence 9
1) Chorismate <=> 4-Hydroxybenzoate. 4-Hydroxybenzoate + Pyruvate <=> Chorismate (R01302, EC 4.1.3.40). Catalysed by chorismate lyase: PCNPT3_01455.
2) 4-Hydroxybenzoate + all-trans-Polyprenyl diphosphate <=> 4-Hydroxy-3-polyprenylbenzoate. all-trans-Polyprenyl diphosphate + 4-Hydroxybenzoate <=> 4-Hydroxy-3-polyprenylbenzoate + Diphosphate (R05000, EC 2.5.1.39). Catalysed by 4-hydroxybenzoate polyprenyltransferase: PCNPT3_01450.
3) 4-Hydroxy-3-polyprenylbenzoate <=> 2-Polyprenylphenol. 2-Polyprenylphenol + CO2 <=> 4-Hydroxy-3-polyprenylbenzoate (R04985, EC 4.1.1.98). Catalysed by 4-hydroxy-3-polyprenylbenzoate decarboxylase: PCNPT3_01735; flavin prenyltransferase: PCNPT3_10905.
4) 2-Polyprenylphenol <=> 2-Polyprenyl-6-hydroxyphenol. 2-Polyprenylphenol + NADPH + H+ + Oxygen <=> 2-Polyprenyl-6-hydroxyphenol + NADP+ + H2O (R08768, EC 1.14.13.240). Catalysed by 2-polyprenylphenol 6-hydroxylase: PCNPT3_10715.
5) 2-Polyprenyl-6-hydroxyphenol <=> 2-Polyprenyl-6-methoxyphenol. 2-Polyprenyl-6-hydroxyphenol + S-Adenosyl-L-methionine <=> 2-Polyprenyl-6-methoxyphenol + S-Adenosyl-L-homocysteine (R08769, EC 2.1.1.222). Catalysed by 2-polyprenyl-6-hydroxyphenyl methylase / 3-demethylubiquinone-9 3-methyltransferase: PCNPT3_03325.
6) 2-Polyprenyl-6-methoxyphenol <=> 2-Methoxy-6-all-trans-polyprenyl-1,4-benzoquinol. 2-Polyprenyl-6-methoxyphenol + Oxygen <=> 2-Methoxy-6-all-trans-polyprenyl-1,4-benzoquinol + H2O (R12658, EC 1.14.13.-). Catalysed by 2-octaprenyl-6-methoxyphenol hydroxylase: PCNPT3_10720.
7) 2-Methoxy-6-all-trans-polyprenyl-1,4-benzoquinol <=> 5-Methoxy-2-methyl-3-(all-trans-polyprenyl)benzene-1,4-diol. S-Adenosyl-L-methionine + 2-Methoxy-6-all-trans-polyprenyl-1,4-benzoquinol <=> S-Adenosyl-L-homocysteine + 5-Methoxy-2-methyl-3-(all-trans-polyprenyl)benzene-1,4-diol (R09737, EC 2.1.1.201). Catalysed by demethylmenaquinone methyltransferase / 2-methoxy-6-polyprenyl-1,4-benzoquinol methylase: PCNPT3_02590.
8) 5-Methoxy-2-methyl-3-(all-trans-polyprenyl)benzene-1,4-diol <=> 3-Demethylubiquinol. 5-Methoxy-2-methyl-3-(all-trans-polyprenyl)benzene-1,4-diol + Reduced acceptor + Oxygen <=> 3-Demethylubiquinol + Acceptor + H2O (R12067, EC 1.14.99.60). Catalysed by 3-demethoxyubiquinol 3-hydroxylase: PCNPT3_09625.
9) 3-Demethylubiquinol <=> Ubiquinol. S-Adenosyl-L-methionine + 3-Demethylubiquinol <=> S-Adenosyl-L-homocysteine + Ubiquinol (R12657, EC 2.1.1.64). Catalysed by 2-polyprenyl-6-hydroxyphenyl methylase / 3-demethylubiquinone-9 3-methyltransferase: PCNPT3_03325.

Reaction sequence 10
1) ADP <=> dADP. dADP + Thioredoxin disulfide + H2O <=> Thioredoxin + ADP (R02017, EC 1.17.4.1). Catalysed by ribonucleoside-diphosphate reductase alpha chain: PCNPT3_03300, PCNPT3_12355; ribonucleoside-diphosphate reductase beta chain: nrdB (PCNPT3_03295), PCNPT3_12360.
2) dADP <=> dATP. ATP + dADP <=> ADP + dATP (R01137, EC 2.7.4.6). Catalysed by nucleoside-diphosphate kinase: PCNPT3_01525.
3) New starting compound: GDP <=> dGDP. dGDP + Thioredoxin disulfide + H2O <=> GDP + Thioredoxin (R02019, EC 1.17.4.1). Catalysed by ribonucleoside-diphosphate reductase alpha chain: PCNPT3_03300, PCNPT3_12355; ribonucleoside-diphosphate reductase beta chain: nrdB, PCNPT3_12360.
4) dGDP <=> dGTP. ATP + dGDP <=> ADP + dGTP (R01857, EC 2.7.4.6). Catalysed by nucleoside-diphosphate kinase: PCNPT3_01525.
5) New starting compound: CDP <=> dCDP. dCDP + Thioredoxin disulfide + H2O <=> Thioredoxin + CDP (R02024, EC 1.17.4.1). Catalysed by ribonucleoside-diphosphate reductase alpha chain: PCNPT3_03300, PCNPT3_12355; ribonucleoside-diphosphate reductase beta chain: nrdB, PCNPT3_12360.
6) dCDP <=> dCTP. ATP + dCDP <=> ADP + dCTP (R02326, EC 2.7.4.6). Catalysed by nucleoside-diphosphate kinase: PCNPT3_01525.
7) New starting compound: UDP <=> dUDP. dUDP + Thioredoxin disulfide + H2O <=> Thioredoxin + UDP (R02018, EC 1.17.4.1). Catalysed by ribonucleoside-diphosphate reductase alpha chain: PCNPT3_03300, PCNPT3_12355; ribonucleoside-diphosphate reductase beta chain: nrdB, PCNPT3_12360.
8) dUDP <=> dUTP. ATP + dUDP <=> ADP + dUTP (R02331, EC 2.7.4.6). Catalysed by nucleoside-diphosphate kinase: PCNPT3_01525.

Reaction sequence 11
1) Oxaloacetate <=> Phosphoenolpyruvate. ATP + Oxaloacetate <=> ADP + Phosphoenolpyruvate + CO2 (R00341, EC 4.1.1.49). Catalysed by phosphoenolpyruvate carboxykinase (ATP): PCNPT3_00780.
2) Phosphoenolpyruvate <=> 2-Phospho-D-glycerate. Reaction R00658 (eno), as in step 9 of reaction sequence 6.
3) 2-Phospho-D-glycerate <=> 3-Phospho-D-glycerate. Reaction R01518 (gpmA, PCNPT3_11475), as in step 8 of reaction sequence 6.
4) 3-Phospho-D-glycerate <=> 3-Phospho-D-glyceroyl phosphate. Reaction R01512 (PCNPT3_11070), as in step 7 of reaction sequence 6.
5) 3-Phospho-D-glyceroyl phosphate <=> D-Glyceraldehyde 3-phosphate. Reaction R01061 (PCNPT3_05280), as in step 6 of reaction sequence 6.
6) D-Glyceraldehyde 3-phosphate <=> Glycerone phosphate. Reaction R01015 (tpiA), as in step 5 of reaction sequence 6.
7) Glycerone phosphate + D-Glyceraldehyde 3-phosphate <=> D-Fructose 1,6-bisphosphate. Reaction R01068 (PCNPT3_07800, PCNPT3_11065), as in step 4 of reaction sequence 6.
8) D-Fructose 1,6-bisphosphate <=> D-Fructose 6-phosphate. D-Fructose 1,6-bisphosphate + H2O <=> D-Fructose 6-phosphate + Orthophosphate (R00762, EC 3.1.3.11). Catalysed by fructose-1,6-bisphosphatase II: glpX (PCNPT3_12900); fructose-1,6-bisphosphatase I: PCNPT3_00725.

Reaction sequence 12
1) L-Glutamyl-tRNA(Glu) <=> (S)-4-Amino-5-oxopentanoate. Reaction R04109 (PCNPT3_07530), as in step 2 of reaction sequence 7.
2) (S)-4-Amino-5-oxopentanoate <=> 5-Aminolevulinate. Reaction R02272 (PCNPT3_03010), as in step 3 of reaction sequence 7.
3) 5-Aminolevulinate <=> Porphobilinogen. Reaction R00036 (PCNPT3_02555), as in step 4 of reaction sequence 7.
4) Porphobilinogen <=> Hydroxymethylbilane. Reaction R00084 (PCNPT3_00595), as in step 5 of reaction sequence 7.
5) Hydroxymethylbilane <=> Uroporphyrinogen III. Reaction R03165 (PCNPT3_00600), as in step 6 of reaction sequence 7.
6) Uroporphyrinogen III <=> Precorrin 2. 2 S-Adenosyl-L-methionine + Uroporphyrinogen III <=> 2 S-Adenosyl-L-homocysteine + Precorrin 2 (R03194, EC 2.1.1.107). Catalysed by uroporphyrin-III C-methyltransferase / precorrin-2 dehydrogenase / sirohydrochlorin ferrochelatase: PCNPT3_02475; uroporphyrin-III C-methyltransferase: PCNPT3_00605.
7) Precorrin 2 <=> Sirohydrochlorin. Precorrin 2 + NAD+ <=> Sirohydrochlorin + NADH + H+ (R03947, EC 1.3.1.76). Catalysed by uroporphyrin-III C-methyltransferase / precorrin-2 dehydrogenase / sirohydrochlorin ferrochelatase: PCNPT3_02475.
8) Sirohydrochlorin <=> Siroheme. Siroheme + 2 H+ <=> Fe2+ + Sirohydrochlorin (R02864, EC 4.99.1.4). Catalysed by uroporphyrin-III C-methyltransferase / precorrin-2 dehydrogenase / sirohydrochlorin ferrochelatase: PCNPT3_02475.

Reaction sequence 13
1) Chorismate <=> 4-Hydroxybenzoate. Reaction R01302 (PCNPT3_01455), as in step 1 of reaction sequence 9.
2) 4-Hydroxybenzoate + all-trans-Polyprenyl diphosphate <=> 4-Hydroxy-3-polyprenylbenzoate. Reaction R05000 (PCNPT3_01450), as in step 2 of reaction sequence 9.
3) 4-Hydroxy-3-polyprenylbenzoate <=> 2-Polyprenylphenol. Reaction R04985 (PCNPT3_01735, PCNPT3_10905), as in step 3 of reaction sequence 9.
4) 2-Polyprenylphenol <=> 2-Polyprenyl-6-hydroxyphenol. 2-Polyprenylphenol + Prephenate + Acceptor <=> 2-Polyprenyl-6-hydroxyphenol + Phenylpyruvate + CO2 + Reduced acceptor (R13439, EC 1.97.1.15). Catalysed by 2-(all-trans-polyprenyl)phenol 6-hydroxylase (prephenate) UbiU: PCNPT3_06425; 2-(all-trans-polyprenyl)phenol 6-hydroxylase (prephenate) UbiV: PCNPT3_06430.
5) 2-Polyprenyl-6-hydroxyphenol <=> 2-Polyprenyl-6-methoxyphenol. Reaction R08769 (PCNPT3_03325), as in step 5 of reaction sequence 9.
6) 2-Polyprenyl-6-methoxyphenol <=> 2-Methoxy-6-all-trans-polyprenyl-1,4-benzoquinol. 2-Polyprenyl-6-methoxyphenol + Prephenate + Acceptor <=> 2-Methoxy-6-all-trans-polyprenyl-1,4-benzoquinol + Phenylpyruvate + CO2 + Reduced acceptor (R13440, EC 1.97.1.15). Catalysed by 2-(all-trans-polyprenyl)phenol 6-hydroxylase (prephenate) UbiU: PCNPT3_06425; 2-(all-trans-polyprenyl)phenol 6-hydroxylase (prephenate) UbiV: PCNPT3_06430.
7) 2-Methoxy-6-all-trans-polyprenyl-1,4-benzoquinol <=> 5-Methoxy-2-methyl-3-(all-trans-polyprenyl)benzene-1,4-diol. Reaction R09737 (PCNPT3_02590), as in step 7 of reaction sequence 9.
8) 5-Methoxy-2-methyl-3-(all-trans-polyprenyl)benzene-1,4-diol <=> 3-Demethylubiquinol. 5-Methoxy-2-methyl-3-(all-trans-polyprenyl)benzene-1,4-diol + Prephenate + Acceptor <=> 3-Demethylubiquinol + Phenylpyruvate + CO2 + Reduced acceptor (R13441, EC 1.97.1.15). Catalysed by 2-(all-trans-polyprenyl)phenol 6-hydroxylase (prephenate) UbiU: PCNPT3_06425; 2-(all-trans-polyprenyl)phenol 6-hydroxylase (prephenate) UbiV: PCNPT3_06430.
9) 3-Demethylubiquinol <=> Ubiquinol. Reaction R12657 (PCNPT3_03325), as in step 9 of reaction sequence 9.

Reaction sequence 14
1) Phosphoenolpyruvate + D-Erythrose 4-phosphate <=> 2-Dehydro-3-deoxy-D-arabino-heptonate 7-phosphate. Phosphoenolpyruvate + D-Erythrose 4-phosphate + H2O <=> 2-Dehydro-3-deoxy-D-arabino-heptonate 7-phosphate + Orthophosphate (R01826, EC 2.5.1.54). Catalysed by 3-deoxy-7-phosphoheptulonate synthase: PCNPT3_02440, PCNPT3_08160.
2) 2-Dehydro-3-deoxy-D-arabino-heptonate 7-phosphate <=> 3-Dehydroquinate. 2-Dehydro-3-deoxy-D-arabino-heptonate 7-phosphate <=> 3-Dehydroquinate + Orthophosphate (R03083, EC 4.2.3.4). Catalysed by 3-dehydroquinate synthase: PCNPT3_12700.
3) 3-Dehydroquinate <=> 3-Dehydroshikimate. 3-Dehydroquinate <=> 3-Dehydroshikimate + H2O (R03084, EC 4.2.1.10). Catalysed by 3-dehydroquinate dehydratase II: PCNPT3_01865.
4) 3-Dehydroshikimate <=> Shikimate. Shikimate + NADP+ <=> 3-Dehydroshikimate + NADPH + H+ (R02413, EC 1.1.1.25). Catalysed by shikimate dehydrogenase: aroE (PCNPT3_12865).
5) Shikimate <=> Shikimate 3-phosphate. ATP + Shikimate <=> ADP + Shikimate 3-phosphate (R02412, EC 2.7.1.71). Catalysed by shikimate kinase: PCNPT3_12705.
6) Shikimate 3-phosphate <=> 5-O-(1-Carboxyvinyl)-3-phosphoshikimate. Phosphoenolpyruvate + Shikimate 3-phosphate <=> Orthophosphate + 5-O-(1-Carboxyvinyl)-3-phosphoshikimate (R03460, EC 2.5.1.19). Catalysed by 3-phosphoshikimate 1-carboxyvinyltransferase: PCNPT3_03345.
7) 5-O-(1-Carboxyvinyl)-3-phosphoshikimate <=> Chorismate. 5-O-(1-Carboxyvinyl)-3-phosphoshikimate <=> Chorismate + Orthophosphate (R01714, EC 4.2.3.5). Catalysed by chorismate synthase: PCNPT3_08980.

Reaction sequence 15
1) D-Fructose 6-phosphate <=> D-Glucosamine 6-phosphate. L-Glutamine + D-Fructose 6-phosphate <=> L-Glutamate + D-Glucosamine 6-phosphate (R00768, EC 2.6.1.16). Catalysed by glutamine---fructose-6-phosphate transaminase (isomerizing): PCNPT3_00720.
2) D-Glucosamine 6-phosphate <=> alpha-D-Glucosamine 1-phosphate. alpha-D-Glucosamine 1-phosphate <=> D-Glucosamine 6-phosphate (R02060, EC 5.4.2.10). Catalysed by phosphoglucosamine mutase: PCNPT3_09130.
3) alpha-D-Glucosamine 1-phosphate <=> N-Acetyl-alpha-D-glucosamine 1-phosphate. Acetyl-CoA + alpha-D-Glucosamine 1-phosphate <=> CoA + N-Acetyl-alpha-D-glucosamine 1-phosphate (R05332, EC 2.3.1.157). Catalysed by bifunctional UDP-N-acetylglucosamine pyrophosphorylase / glucosamine-1-phosphate N-acetyltransferase: PCNPT3_11440.
4) N-Acetyl-alpha-D-glucosamine 1-phosphate <=> UDP-N-acetyl-alpha-D-glucosamine. UTP + N-Acetyl-alpha-D-glucosamine 1-phosphate <=> Diphosphate + UDP-N-acetyl-alpha-D-glucosamine (R00416, EC 2.7.7.23). Catalysed by bifunctional UDP-N-acetylglucosamine pyrophosphorylase / glucosamine-1-phosphate N-acetyltransferase: PCNPT3_11440.
5) UDP-N-acetyl-alpha-D-glucosamine <=> UDP-N-acetyl-3-(1-carboxyvinyl)-D-glucosamine. Phosphoenolpyruvate + UDP-N-acetyl-alpha-D-glucosamine <=> UDP-N-acetyl-3-(1-carboxyvinyl)-D-glucosamine + Orthophosphate (R00660, EC 2.5.1.7). Catalysed by UDP-N-acetylglucosamine 1-carboxyvinyltransferase: PCNPT3_09735.
6) UDP-N-acetyl-3-(1-carboxyvinyl)-D-glucosamine <=> UDP-N-acetylmuramate. UDP-N-acetylmuramate + NAD+ <=> UDP-N-acetyl-3-(1-carboxyvinyl)-D-glucosamine + NADH + H+ (R03191, EC 1.3.1.98). Catalysed by UDP-N-acetylmuramate dehydrogenase: PCNPT3_12395. Alternatively: UDP-N-acetylmuramate + NADP+ <=> UDP-N-acetyl-3-(1-carboxyvinyl)-D-glucosamine + NADPH + H+ (R03192, EC 1.3.1.98). Catalysed by UDP-N-acetylmuramate dehydrogenase: PCNPT3_12395.

Reaction sequence 16
1) Chorismate <=> Anthranilate. Chorismate + Ammonia <=> Anthranilate + Pyruvate + H2O (R00985, EC 4.1.3.27). Catalysed by anthranilate synthase component I: PCNPT3_03940; anthranilate synthase component II: PCNPT3_03935. Alternatively: Chorismate + L-Glutamine <=> Anthranilate + Pyruvate + L-Glutamate (R00986, EC 4.1.3.27). Catalysed by anthranilate synthase component I: PCNPT3_03940; anthranilate synthase component II: PCNPT3_03935.
2) Anthranilate <=> N-(5-Phospho-D-ribosyl)anthranilate. N-(5-Phospho-D-ribosyl)anthranilate + Diphosphate <=> Anthranilate + 5-Phospho-alpha-D-ribose 1-diphosphate (R01073, EC 2.4.2.18). Catalysed by anthranilate phosphoribosyltransferase: PCNPT3_03930.
3) N-(5-Phospho-D-ribosyl)anthranilate <=> 1-(2-Carboxyphenylamino)-1-deoxy-D-ribulose 5-phosphate (R03509, EC 5.3.1.24). Catalysed by indole-3-glycerol phosphate synthase / phosphoribosylanthranilate isomerase: PCNPT3_03925.
4) 1-(2-Carboxyphenylamino)-1-deoxy-D-ribulose 5-phosphate <=> Indoleglycerol phosphate. 1-(2-Carboxyphenylamino)-1-deoxy-D-ribulose 5-phosphate <=> Indoleglycerol phosphate + CO2 + H2O (R03508, EC 4.1.1.48). Catalysed by indole-3-glycerol phosphate synthase / phosphoribosylanthranilate isomerase: PCNPT3_03925.
5) Indoleglycerol phosphate <=> L-Tryptophan. L-Serine + Indoleglycerol phosphate <=> L-Tryptophan + D-Glyceraldehyde 3-phosphate + H2O (R02722, EC 4.2.1.20). Catalysed by tryptophan synthase alpha chain: PCNPT3_03915; tryptophan synthase beta chain: PCNPT3_03920.

Reaction sequence 17
1) L-Glutamine <=> Carbamoyl phosphate. 2 ATP + L-Glutamine + HCO3- + H2O <=> 2 ADP + Orthophosphate + L-Glutamate + Carbamoyl phosphate (R00575, EC 6.3.5.5). Catalysed by carbamoyl-phosphate synthase large subunit: carB (PCNPT3_04135); carbamoyl-phosphate synthase small subunit: PCNPT3_04130.
2) Carbamoyl phosphate <=> N-Carbamoyl-L-aspartate. Carbamoyl phosphate + L-Aspartate <=> Orthophosphate + N-Carbamoyl-L-aspartate (R01397, EC 2.1.3.2). Catalysed by aspartate carbamoyltransferase catalytic subunit: pyrB (PCNPT3_02415); aspartate carbamoyltransferase regulatory subunit: PCNPT3_02410.
3) N-Carbamoyl-L-aspartate <=> (S)-Dihydroorotate. (S)-Dihydroorotate + H2O <=> N-Carbamoyl-L-aspartate (R01993, EC 3.5.2.3). Catalysed by dihydroorotase: PCNPT3_07425.
4) (S)-Dihydroorotate <=> Orotate. (S)-Dihydroorotate + Quinone <=> Orotate + Hydroquinone (R01868, EC 1.3.5.2). Catalysed by dihydroorotate dehydrogenase: PCNPT3_07445.
5) Orotate + 5-Phospho-alpha-D-ribose 1-diphosphate <=> Orotidine 5'-phosphate. Orotidine 5'-phosphate + Diphosphate <=> Orotate + 5-Phospho-alpha-D-ribose 1-diphosphate (R01870, EC 2.4.2.10). Catalysed by orotate phosphoribosyltransferase: pyrE (PCNPT3_01290).
6) Orotidine 5'-phosphate <=> UMP. Orotidine 5'-phosphate <=> UMP + CO2 (R00965, EC 4.1.1.23). Catalysed by orotidine-5'-phosphate decarboxylase: PCNPT3_10385.

Reaction sequence 18
1) L-Aspartate <=> 4-Phospho-L-aspartate. ATP + L-Aspartate <=> ADP + 4-Phospho-L-aspartate (R00480, EC 2.7.2.4). Catalysed by aspartate kinase: PCNPT3_11800; bifunctional aspartokinase / homoserine dehydrogenase 1: thrA (PCNPT3_03780).
2) 4-Phospho-L-aspartate <=> L-Aspartate 4-semialdehyde. L-Aspartate 4-semialdehyde + Orthophosphate + NADP+ <=> 4-Phospho-L-aspartate + NADPH + H+ (R02291, EC 1.2.1.11). Catalysed by aspartate-semialdehyde dehydrogenase: PCNPT3_05890, PCNPT3_11450.
3) L-Aspartate 4-semialdehyde <=> L-Homoserine. L-Homoserine + NAD+ <=> L-Aspartate 4-semialdehyde + NADH + H+ (R01773, EC 1.1.1.3). Catalysed by bifunctional aspartokinase / homoserine dehydrogenase 1: thrA. Alternatively: L-Homoserine + NADP+ <=> L-Aspartate 4-semialdehyde + NADPH + H+ (R01775, EC 1.1.1.3). Catalysed by bifunctional aspartokinase / homoserine dehydrogenase 1: thrA.
4) L-Homoserine <=> O-Phospho-L-homoserine. ATP + L-Homoserine <=> ADP + O-Phospho-L-homoserine (R01771, EC 2.7.1.39). Catalysed by homoserine kinase: PCNPT3_03785.
5) O-Phospho-L-homoserine <=> L-Threonine. O-Phospho-L-homoserine + H2O <=> L-Threonine + Orthophosphate (R01466, EC 4.2.3.1). Catalysed by threonine synthase: PCNPT3_03790.

Reaction sequence 19
1) UDP <=> dUDP. Reaction R02018 (PCNPT3_03300, PCNPT3_12355, nrdB, PCNPT3_12360), as in step 7 of reaction sequence 10.
2) dUDP <=> dUTP. Reaction R02331 (PCNPT3_01525), as in step 8 of reaction sequence 10.
3) dUTP <=> dUMP. dUTP + H2O <=> dUMP + Diphosphate (R02100, EC 3.6.1.23). Catalysed by dUTP diphosphatase: PCNPT3_00375.
4) dUMP <=> dTMP. dUMP + 5,10-Methylenetetrahydrofolate <=> Dihydrofolate + dTMP (R02101, EC 2.1.1.45). Catalysed by thymidylate synthase: thyA (PCNPT3_11215).
5) dTMP <=> dTDP. ATP + dTMP <=> ADP + dTDP (R02094, EC 2.7.4.9). Catalysed by dTMP kinase: PCNPT3_04105.
6) dTDP <=> dTTP. ATP + dTDP <=> ADP + dTTP (R02093, EC 2.7.4.6). Catalysed by nucleoside-diphosphate kinase: PCNPT3_01525.

Reaction sequence 20
1) IMP <=> Xanthosine 5'-phosphate. IMP + NAD+ + H2O <=> Xanthosine 5'-phosphate + NADH + H+ (R01130, EC 1.1.1.205). Catalysed by IMP dehydrogenase: PCNPT3_10120.
2) Xanthosine 5'-phosphate <=> GMP. ATP + Xanthosine 5'-phosphate + Ammonia <=> AMP + Diphosphate + GMP (R01230, EC 6.3.5.2). Catalysed by GMP synthase (glutamine-hydrolysing): guaA (PCNPT3_10115). Alternatively: ATP + Xanthosine 5'-phosphate + L-Glutamine + H2O <=> AMP + Diphosphate + GMP + L-Glutamate (R01231, EC 6.3.5.2). Catalysed by GMP synthase (glutamine-hydrolysing): guaA.
3) GMP <=> GDP. ATP + GMP <=> ADP + GDP (R00332, EC 2.7.4.8). Catalysed by guanylate kinase: PCNPT3_00765.
4) GDP <=> GTP. ATP + GDP <=> ADP + GTP (R00330, EC 2.7.4.6). Catalysed by nucleoside-diphosphate kinase: PCNPT3_01525.

Reaction sequence 21
1) UMP <=> UDP. ATP + UMP <=> ADP + UDP (R00158, EC 2.7.4.22). Catalysed by uridylate kinase: PCNPT3_10235.
2) UDP <=> UTP. ATP + UDP <=> ADP + UTP (R00156, EC 2.7.4.6). Catalysed by nucleoside-diphosphate kinase: PCNPT3_01525.
3) UTP <=> CTP. ATP + UTP + Ammonia <=> ADP + Orthophosphate + CTP (R00571, EC 6.3.4.2). Catalysed by CTP synthase: pyrG (PCNPT3_10105). Alternatively: ATP + UTP + L-Glutamine + H2O <=> ADP + Orthophosphate + CTP + L-Glutamate (R00573, EC 6.3.4.2). Catalysed by CTP synthase: pyrG.
4) CTP <=> CDP. ATP + CDP <=> ADP + CTP (R00570, EC 2.7.4.6). Catalysed by nucleoside-diphosphate kinase: PCNPT3_01525.

Reaction sequence 22
1) D-Glucuronate <=> D-Fructuronate (R01482, EC 5.3.1.12). Catalysed by glucuronate isomerase: PCNPT3_06910.
2) D-Fructuronate <=> D-Mannonate. D-Mannonate + NAD+ <=> D-Fructuronate + NADH + H+ (R02454, EC 1.1.1.57). Catalysed by fructuronate reductase: PCNPT3_06915.
3) D-Mannonate <=> 2-Dehydro-3-deoxy-D-gluconate. D-Mannonate <=> 2-Dehydro-3-deoxy-D-gluconate + H2O (R05606, EC 4.2.1.8). Catalysed by mannonate dehydratase: PCNPT3_06940.
4) 2-Dehydro-3-deoxy-D-gluconate <=> 2-Dehydro-3-deoxy-6-phospho-D-gluconate. ATP + 2-Dehydro-3-deoxy-D-gluconate <=> ADP + 2-Dehydro-3-deoxy-6-phospho-D-gluconate (R01541, EC 2.7.1.45). Catalysed by 2-dehydro-3-deoxygluconokinase: PCNPT3_00580.
5) 2-Dehydro-3-deoxy-6-phospho-D-gluconate <=> Pyruvate + D-Glyceraldehyde 3-phosphate. 2-Dehydro-3-deoxy-6-phospho-D-gluconate <=> D-Glyceraldehyde 3-phosphate + Pyruvate (R05605, EC 4.1.2.14). Catalysed by 2-dehydro-3-deoxyphosphogluconate aldolase / (4S)-4-hydroxy-2-oxoglutarate aldolase: PCNPT3_00585.

Reaction sequence 23
1) Sedoheptulose 7-phosphate <=> D-glycero-beta-D-manno-Heptose 7-phosphate (R05645, EC 5.3.1.28). Catalysed by D-sedoheptulose 7-phosphate isomerase: PCNPT3_04315.
2) D-glycero-beta-D-manno-Heptose 7-phosphate <=> D-glycero-beta-D-manno-Heptose 1,7-bisphosphate. ATP + D-glycero-beta-D-manno-Heptose 7-phosphate <=> ADP + D-glycero-beta-D-manno-Heptose 1,7-bisphosphate (R05646, EC 2.7.1.167). Catalysed by D-beta-D-heptose 7-phosphate kinase / D-beta-D-heptose 1-phosphate adenosyltransferase: PCNPT3_01495.
3) D-glycero-beta-D-manno-Heptose 1,7-bisphosphate <=> D-glycero-beta-D-manno-Heptose 1-phosphate. D-glycero-beta-D-manno-Heptose 1,7-bisphosphate + H2O <=> D-glycero-beta-D-manno-Heptose 1-phosphate + Orthophosphate (R05647, EC 3.1.3.82). Catalysed by D-glycero-D-manno-heptose 1,7-bisphosphate phosphatase: PCNPT3_02390.
4) D-glycero-beta-D-manno-Heptose 1-phosphate <=> ADP-D-glycero-beta-D-manno-heptose. ATP + D-glycero-beta-D-manno-Heptose 1-phosphate <=> Diphosphate + ADP-D-glycero-beta-D-manno-heptose (R05644, EC 2.7.7.70). Catalysed by D-beta-D-heptose 7-phosphate kinase / D-beta-D-heptose 1-phosphate adenosyltransferase: PCNPT3_01495.
5) ADP-D-glycero-beta-D-manno-heptose <=> ADP-L-glycero-beta-D-manno-heptose (R05176, EC 5.1.3.20). Catalysed by ADP-L-glycero-D-manno-heptose 6-epimerase: PCNPT3_02630.

Reaction sequence 24
1) L-Aspartate <=> Iminoaspartate. L-Aspartate + Oxygen <=> Iminoaspartate + Hydrogen peroxide (R00481, EC 1.4.3.16). Catalysed by L-aspartate oxidase: PCNPT3_00415.
2) Iminoaspartate <=> Quinolinate. Quinolinate + 2 H2O + Orthophosphate <=> Iminoaspartate + Glycerone phosphate (R04292, EC 2.5.1.72). Catalysed by quinolinate synthase: PCNPT3_09345.
3) Quinolinate <=> Nicotinate D-ribonucleotide. Nicotinate D-ribonucleotide + Diphosphate + CO2 <=> Quinolinate + 5-Phospho-alpha-D-ribose 1-diphosphate (R03348, EC 2.4.2.19). Catalysed by nicotinate-nucleotide pyrophosphorylase (carboxylating): PCNPT3_03550.
4) Nicotinate D-ribonucleotide <=> Deamino-NAD+. ATP + Nicotinate D-ribonucleotide <=> Diphosphate + Deamino-NAD+ (R03005, EC 2.7.7.18). Catalysed by nicotinate-nucleotide adenylyltransferase: PCNPT3_03725.
5) Deamino-NAD+ <=> NAD+. ATP + Deamino-NAD+ + Ammonia <=> AMP + Diphosphate + NAD+ (R00189, EC 6.3.1.5). Catalysed by NAD+ synthase: nadE (PCNPT3_11445).

Reaction sequence 25
1) D-Fructose 6-phosphate + D-Glyceraldehyde 3-phosphate <=> D-Erythrose 4-phosphate + D-Xylulose 5-phosphate (R01067, EC 2.2.1.1). Catalysed by transketolase: PCNPT3_02645, PCNPT3_10875.
2) D-Erythrose 4-phosphate + D-Fructose 6-phosphate <=> Sedoheptulose 7-phosphate + D-Glyceraldehyde 3-phosphate. Sedoheptulose 7-phosphate + D-Glyceraldehyde 3-phosphate <=> D-Erythrose 4-phosphate + D-Fructose 6-phosphate (R08575, EC 2.2.1.2). Catalysed by transaldolase: PCNPT3_10870.
3) Sedoheptulose 7-phosphate + D-Glyceraldehyde 3-phosphate <=> D-Ribose 5-phosphate + D-Xylulose 5-phosphate (R01641, EC 2.2.1.1). Catalysed by transketolase: PCNPT3_02645, PCNPT3_10875.
4) D-Xylulose 5-phosphate <=> D-Ribulose 5-phosphate. D-Ribulose 5-phosphate <=> D-Xylulose 5-phosphate (R01529, EC 5.1.3.1). Catalysed by ribulose-phosphate 3-epimerase: PCNPT3_12685.
5) D-Ribulose 5-phosphate <=> D-Ribose 5-phosphate. D-Ribose 5-phosphate <=> D-Ribulose 5-phosphate (R01056, EC 5.3.1.6). Catalysed by ribose 5-phosphate isomerase A: PCNPT3_10770.

Reaction sequence 26
1) Pantothenate <=> D-4'-Phosphopantothenate. ATP + Pantothenate <=> ADP + D-4'-Phosphopantothenate (R03018, EC 2.7.1.33). Catalysed by type I pantothenate kinase: PCNPT3_12895.
2) D-4'-Phosphopantothenate <=> (R)-4'-Phosphopantothenoyl-L-cysteine. CTP + D-4'-Phosphopantothenate + L-Cysteine <=> CMP + Diphosphate + (R)-4'-Phosphopantothenoyl-L-cysteine (R04231, EC 6.3.2.5). Catalysed by phosphopantothenoylcysteine decarboxylase / phosphopantothenate---cysteine ligase: PCNPT3_00370.
3) (R)-4'-Phosphopantothenoyl-L-cysteine <=> Pantetheine 4'-phosphate. (R)-4'-Phosphopantothenoyl-L-cysteine <=> Pantetheine 4'-phosphate + CO2 (R03269, EC 4.1.1.36). Catalysed by phosphopantothenoylcysteine decarboxylase / phosphopantothenate---cysteine ligase: PCNPT3_00370.
4) Pantetheine 4'-phosphate <=> Dephospho-CoA. ATP + Pantetheine 4'-phosphate <=> Diphosphate + Dephospho-CoA (R03035, EC 2.7.7.3). Catalysed by pantetheine-phosphate adenylyltransferase: PCNPT3_00345.
5) Dephospho-CoA <=> CoA. ATP + Dephospho-CoA <=> ADP + CoA (R00130, EC 2.7.1.24). Catalysed by dephospho-CoA kinase: PCNPT3_03555.

Reaction sequence 27
1) Pimeloyl-[acyl-carrier protein] <=> 8-Amino-7-oxononanoate. Pimeloyl-[acyl-carrier protein] + L-Alanine <=> 8-Amino-7-oxononanoate + Acyl-carrier protein + CO2 (R10124, EC 2.3.1.47). Catalysed by 8-amino-7-oxononanoate synthase: PCNPT3_06035.
2) New starting compound: Pimeloyl-CoA <=> 8-Amino-7-oxononanoate. Pimeloyl-CoA + L-Alanine <=> 8-Amino-7-oxononanoate + CoA + CO2 (R03210, EC 2.3.1.47). Catalysed by 8-amino-7-oxononanoate synthase: PCNPT3_06035.
3) 8-Amino-7-oxononanoate <=> 7,8-Diaminononanoate. S-Adenosyl-L-methionine + 8-Amino-7-oxononanoate <=> S-Adenosyl-4-methylthio-2-oxobutanoate + 7,8-Diaminononanoate (R03231, EC 2.6.1.62). Catalysed by adenosylmethionine---8-amino-7-oxononanoate aminotransferase: PCNPT3_06025.
4) 7,8-Diaminononanoate <=> Dethiobiotin. ATP + 7,8-Diaminononanoate + CO2 <=> ADP + Orthophosphate + Dethiobiotin (R03182, EC 6.3.3.3). Catalysed by dethiobiotin synthetase: PCNPT3_06045.
5) Dethiobiotin <=> Biotin. Dethiobiotin + Sulfur donor + 2 S-Adenosyl-L-methionine + 2 e- + 2 H+ <=> Biotin + 2 L-Methionine + 2 5'-Deoxyadenosine (R01078, EC 2.8.1.6). Catalysed by biotin synthase: PCNPT3_06030.

Reaction sequence 28
1) GTP <=> (8S)-3',8-Cyclo-7,8-dihydroguanosine 5'-triphosphate. GTP + S-Adenosyl-L-methionine + Reduced acceptor <=> (8S)-3',8-Cyclo-7,8-dihydroguanosine 5'-triphosphate + 5'-Deoxyadenosine + L-Methionine + Acceptor (R09394, EC 4.1.99.22). Catalysed by GTP 3',8-cyclase: moaA (PCNPT3_06505).

Name of this pathway: Metabolic pathways - Psychromonas sp. CNPT3
KEGG pathway psy01100
